One subsystem of AGORA 1.03 Prevotella salivae DSM 15606, a genome-scale metabolic model of Prevotella salivae DSM 15606: 14 reactions and 12 genes.

reaction | equation | compartment | EC | gene rule | PMID
S-adenosylhomocysteine nucleosidase reversible | S-Adenosyl-L-homocysteine + H2O <-> Adenine + S-Ribosyl-L-homocysteine | cytosol | 3.2.2.9 | 888832.3.peg.307 | -
S-ribosylhomocysteine cleavage enzyme | S-Ribosyl-L-homocysteine -> 4,5-dihydroxy-2,3-pentanedione + L-homocysteine | cytosol | 4.4.1.21 | 888832.3.peg.308 | -
O-Acetyl-L-homoserine acetate-lyase | O-Acetyl-L-homoserine + Reduced thioredoxin + thiosulfate(2-) <-> acetate + H+ + L-homocysteine + Sulfite + Oxidized thioredoxin | cytosol | - | 888832.3.peg.1397 or 888832.3.peg.2420 | -
cysteine synthase (Thiosulfate) | O-Acetyl-L-serine + Reduced thioredoxin + thiosulfate(2-) <-> acetate + L-cysteine + H+ + Sulfite + Oxidized thioredoxin | cytosol | - | 888832.3.peg.1398 | -
Cystathionine Beta-Synthase | L-homocysteine + L-serine -> L-cystathionine + H2O | cytosol | 4.2.1.22 | - | -
Cystathionine G-Lyase | L-cystathionine + H2O -> 2-Oxobutanoate + L-cysteine + Ammonium | cytosol | 4.4.1.1 | - | -
5-MethyltetrahydrofolateL-homocysteine S-methyltransferase | 5-Methyltetrahydrofolate + L-homocysteine <-> H+ + L-methionine + 5,6,7,8-Tetrahydrofolate | cytosol | - | 888832.3.peg.1370 or 888832.3.peg.2045 | -
Methionine Adenosyltransferase | ATP + H2O + L-methionine -> S-Adenosyl-L-methionine + phosphate + Diphosphate | cytosol | 2.5.1.6 | 888832.3.peg.1022 | -
O-acetylhomoserine (thiol)-lyase | O-Acetyl-L-homoserine + Hydrogen sulfide -> acetate + H+ + L-homocysteine | cytosol | 2.5.1.49 | 888832.3.peg.1397 or 888832.3.peg.2420 | -
homoserine O-succinyltransferase | L-homoserine + Succinyl-CoA -> CoA + O-Succinyl-L-homoserine | cytosol | 2.3.1.46 | 888832.3.peg.2169 | -
O-succinylhomoserine lyase (H2S), irreversible | Hydrogen sulfide + O-Succinyl-L-homoserine -> H+ + L-homocysteine + Succinate | cytosol | 2.5.1.-, 2.5.1.48 | 888832.3.peg.1397 or 888832.3.peg.2420 | -
Serine acetyltransferase (EC 2.3.1.30) | Acetyl-CoA + L-serine -> O-Acetyl-L-serine + CoA | cytosol | - | 888832.3.peg.1223 or 888832.3.peg.2652 | -
cysteine synthase | O-Acetyl-L-serine + Hydrogen sulfide -> acetate + L-cysteine + H+ | cytosol | 2.5.1.47, 2.5.1.65 | 888832.3.peg.1398 | -
L-Serine Ammonia-Lyase Ec:4.3.1.17 | L-serine -> Ammonium + pyruvate | cytosol | - | 888832.3.peg.2321 | -

Subsystem: Methionine and cysteine metabolism